Cyanoamino acid metabolism - Bdellovibrio sp. KM01
KEGG pathway bdk00460
Organism: Bdellovibrio sp. KM01 (Prokaryotes > Bacteria > Bdellovibrionota > Bdellovibrio)
Genes are placed on KEGG's reference pathway by orthology. The organism may not use every step.
Class: Metabolism > Metabolism of other amino acids

Reactions
L-Asparagine => L-Aspartate. L-Asparagine + H2O <=> L-Aspartate + Ammonia (R00485, EC 3.5.1.1). Catalysed by L-asparaginase: HW988_14835, HW988_06945.
Glycine <=> L-Serine. 5,10-Methylenetetrahydrofolate + Glycine + H2O <=> Tetrahydrofolate + L-Serine (R00945, EC 2.1.2.1). Catalysed by glycine hydroxymethyltransferase: HW988_09580.
